One subsystem of 879307.3 (emmamglass/bacterialvaginosis_interactions), a genome-scale metabolic model of Gardnerella vaginalis 315-A: 5 reactions and 5 genes.
The model file names no subsystems; reactions are grouped by the subsystem or pathway that their identifiers have in BiGG, VMH, KEGG or MetaCyc, so a group may be only a fragment of its pathway.
Gene identifiers with a prefix, such as aad:TC41_0457, appear to be sequence matches in KEGG and can belong to other species.

- 5-Carboxy-2-oxohept-3-enedioate + H+ → CO2 + 2-Hydroxyhepta-2,4-dienedioate in the cytosol. 5-Oxopent-3-ene-1,2,5-tricarboxylate carboxy-lyase (EC 4.1.1.68), encoded by aad:TC41_0457.
- 2-Oxohept-3-enedioate ⇌ 2-Hydroxyhepta-2,4-dienedioate in the cytosol. rxn02885 (EC 5.3.2.M1, 5.3.3.-), encoded by aad:TC41_0457.
- 3,4-Dihydroxymandelaldehyde + NADH + H+ ⇌ 3,4-Dihydroxyphenylethyleneglycol + NAD in the cytosol. 3,4-Dihydroxyphenylglycolaldehyde Reductase (EC 1.1.1.1), encoded by gvg:HMPREF0421_21285 or gvg:HMPREF0421_20841.
- p-hydroxyphenylpyruvate → 4-Hydroxy-enol-phenylpyruvate in the cytosol. 3-(4-Hydroxyphenyl)pyruvate keto-enol-isomerase (EC 5.3.2.1), encoded by nop:Nos7524_1812.
- L-Dopa + O2 → 4-(L-Alanin-3-yl)-2-hydroxy-cis,cis-muconate 6-semialdehyde + H+ in the cytosol. 3,4-Dihydroxy-L-Phenylalanine:Oxygen 4,5-Oxidoreductase (Recyclizing) (EC 1.13.11.-, 1.13.11.29), encoded by mtv:RVBD_0781.

Subsystem: Tyrosine metabolism